AGORA2 Staphylococcus aureus O46: Transport, extracellular (part 1 of 2)
Organism: Staphylococcus aureus O46
184 reactions and 151 genes.

1. 2-Oxobutanoate transport via proton symport, reversible (2OBUTt2r)
   2-Oxobutanoate [extracellular space] + H+ [extracellular space] <-> 2-Oxobutanoate [cytosol] + H+ [cytosol]

2. Acetaldehyde Reversible Transport (ACALDt)
   Acetaldehyde [extracellular space] <-> Acetaldehyde [cytosol]

3. N-Acetyl-D-glucosamine transport via PEP:Pyr PTS (ACGApts), EC 2.7.1.69
   N-acetyl-D-glucosamine [extracellular space] + Phosphoenolpyruvate [cytosol] -> N-acetyl-D-glucosamine 6-phosphate(2-) [cytosol] + Pyruvate [cytosol]
   Genes: (SAO46_RS01130 or SAO46_RS08865) and (SAO46_RS08865 or SAO46_RS01130) and SAO46_RS05395 and unknown gene

4. N-acetylneuraminic acid uptake via ABC transporter (ACNAMabc)
   N-acetylneuraminate [extracellular space] + ATP [cytosol] + H2O [cytosol] -> N-acetylneuraminate [cytosol] + ADP [cytosol] + H+ [cytosol] + phosphate [cytosol]

5. R acetoin diffusion (ACTNdiff)
   (R)-Acetoin [extracellular space] <-> (R)-Acetoin [cytosol]

6. acetate transporter (ACtr)
   Acetate [extracellular space] <-> Acetate [cytosol]

7. Adenosine Transport Cnt3 (ADNCNT3tc)
   Adenosine [extracellular space] + H+ [extracellular space] <-> Adenosine [cytosol] + H+ [cytosol]
   Genes: SAO46_RS02875

8. 2-oxoglutarate reversible transport via symport (AKGt2r)
   2-Oxoglutarate [extracellular space] + H+ [extracellular space] <-> 2-Oxoglutarate [cytosol] + H+ [cytosol]
   Genes: SAO46_RS14200

9. L-alanyl-L-aspartate transport via ABC system (ALAASPabc)
   L-alanyl-L-aspartate [extracellular space] + ATP [cytosol] + H2O [cytosol] -> ADP [cytosol] + L-alanyl-L-aspartate [cytosol] + H+ [cytosol] + phosphate [cytosol]
   Genes: (SAO46_RS04885 or SAO46_RS04905) or (SAO46_RS04915 or SAO46_RS04875) or (SAO46_RS04900 or SAO46_RS04880) or SAO46_RS12995 or (SAO46_RS00955 or SAO46_RS04895 or SAO46_RS04890)

10. L-alanyl-L-glutamine transport via ABC system (ALAGLNabc)
   L-alanyl-L-glutamine [extracellular space] + ATP [cytosol] + H2O [cytosol] -> ADP [cytosol] + L-alanyl-L-glutamine [cytosol] + H+ [cytosol] + phosphate [cytosol]
   Genes: (SAO46_RS04905 or SAO46_RS04885) or (SAO46_RS04915 or SAO46_RS04875) or (SAO46_RS04900 or SAO46_RS04880) or SAO46_RS12995 or (SAO46_RS04890 or SAO46_RS04895 or SAO46_RS00955)

11. L-alanyl-L-glutamate transport via ABC system (ALAGLUabc)
   L-alanyl-L-glutamate [extracellular space] + ATP [cytosol] + H2O [cytosol] -> ADP [cytosol] + L-alanyl-L-glutamate [cytosol] + H+ [cytosol] + phosphate [cytosol]
   Genes: (SAO46_RS04905 or SAO46_RS04885) or (SAO46_RS04915 or SAO46_RS04875) or (SAO46_RS04900 or SAO46_RS04880) or SAO46_RS12995 or (SAO46_RS00955 or SAO46_RS04895 or SAO46_RS04890)

12. L-alanylglycine transport via ABC system (ALAGLYabc)
   L-alanylglycine [extracellular space] + ATP [cytosol] + H2O [cytosol] -> ADP [cytosol] + L-alanylglycine [cytosol] + H+ [cytosol] + phosphate [cytosol]
   Genes: (SAO46_RS04885 or SAO46_RS04905) or (SAO46_RS04875 or SAO46_RS04915) or (SAO46_RS04880 or SAO46_RS04900) or SAO46_RS12995 or (SAO46_RS00955 or SAO46_RS04895 or SAO46_RS04890)

13. L-alanyl-L-histidine transport via ABC system (ALAHISabc)
   L-alanyl-L-histidine [extracellular space] + ATP [cytosol] + H2O [cytosol] -> ADP [cytosol] + L-alanyl-L-histidine [cytosol] + H+ [cytosol] + phosphate [cytosol]
   Genes: (SAO46_RS04885 or SAO46_RS04905) or (SAO46_RS04915 or SAO46_RS04875) or (SAO46_RS04880 or SAO46_RS04900) or SAO46_RS12995 or (SAO46_RS04890 or SAO46_RS00955 or SAO46_RS04895)

14. L-alanyl-L-leucine transport via ABC system (ALALEUabc)
   L-alanyl-L-leucine [extracellular space] + ATP [cytosol] + H2O [cytosol] -> ADP [cytosol] + L-alanyl-L-leucine [cytosol] + H+ [cytosol] + phosphate [cytosol]
   Genes: (SAO46_RS04885 or SAO46_RS04905) or (SAO46_RS04915 or SAO46_RS04875) or (SAO46_RS04880 or SAO46_RS04900) or SAO46_RS12995 or (SAO46_RS04895 or SAO46_RS00955 or SAO46_RS04890)

15. Transport of Alanine via Pat4 (ALAPAT4te)
   L-alanine [extracellular space] <-> L-alanine [cytosol]
   Genes: 948563.3.1080.peg or 948563.3.1312.peg

16. L-alanyl-L-threonine transport via ABC system (ALATHRabc)
   L-alanyl-L-threonine [extracellular space] + ATP [cytosol] + H2O [cytosol] -> ADP [cytosol] + L-alanyl-L-threonine [cytosol] + H+ [cytosol] + phosphate [cytosol]
   Genes: (SAO46_RS04905 or SAO46_RS04885) or (SAO46_RS04875 or SAO46_RS04915) or (SAO46_RS04880 or SAO46_RS04900) or SAO46_RS12995 or (SAO46_RS04890 or SAO46_RS00955 or SAO46_RS04895)

17. L-alanine transport in via proton symport (ALAt2)
   L-alanine [extracellular space] + H+ [extracellular space] -> L-alanine [cytosol] + H+ [cytosol]
   Genes: SAO46_RS06980

18. Alanine-Sodium Symporter (ALAt4)
   L-alanine [extracellular space] + Sodium [extracellular space] -> L-alanine [cytosol] + Sodium [cytosol]
   Genes: SAO46_RS05000

19. arbutin transport via PEP:Pyr PTS (ARBTpts)
   Arbutin [extracellular space] + Phosphoenolpyruvate [cytosol] -> Arbutin 6-phosphate [cytosol] + Pyruvate [cytosol]
   Genes: unknown gene and SAO46_RS05395 and unknown genes

20. L-arginine transport via ABC system (ARGabc), EC 3.6.3.21
   L-arginine [extracellular space] + ATP [cytosol] + H2O [cytosol] -> ADP [cytosol] + L-arginine [cytosol] + H+ [cytosol] + phosphate [cytosol]
   Genes: 948563.3.2228_30.peg

21. Y+Lat2 Utilized Transport (r1667)
   L-arginine [extracellular space] + Ornithine [cytosol] <-> L-arginine [cytosol] + Ornithine [extracellular space]
   Genes: 948563.3.1662.peg or 948563.3.793.peg

22. arsenobetaine transport in via ABC system (ARSENBabc)
   Arsenobetaine [extracellular space] + ATP [cytosol] + H2O [cytosol] -> ADP [cytosol] + Arsenobetaine [cytosol] + H+ [cytosol] + phosphate [cytosol]
   Genes: SAO46_RS03965 and unknown genes

23. arsenobetaine transport in via proton symport (ARSENBt2)
   Arsenobetaine [extracellular space] + H+ [extracellular space] <-> Arsenobetaine [cytosol] + H+ [cytosol]
   Genes: SAO46_RS11490 or SAO46_RS06935

24. arsenite transport via diffusion (ASO3t)
   arsenite [extracellular space] <-> arsenite [cytosol]
   Genes: SAO46_RS09120

25. Arsenate transport via permease (ASO4t)
   arsenate [extracellular space] <-> arsenate [cytosol]
   Genes: SAO46_RS09120

26. L-aspartate reversible transport via proton symport (ASPt2r)
   L-aspartate [extracellular space] + H+ [extracellular space] <-> L-aspartate [cytosol] + H+ [cytosol]
   Genes: SAO46_RS12540

27. Biotin transport via ABC system (BTNabc)
   ATP [cytosol] + Biotin [extracellular space] + H2O [cytosol] -> ADP [cytosol] + Biotin [cytosol] + H+ [cytosol] + phosphate [cytosol]
   Genes: 948563.3.402_16.peg

28. Benzamide transport via proton symport (BZAMt2r)
   Benzamide [extracellular space] + H+ [extracellular space] <-> Benzamide [cytosol] + H+ [cytosol]

29. beta-glucuronidase reaction product export Benzoate (BZte)
   benzoate [cytosol] -> benzoate [extracellular space]

30. Calcium transport via proton antiport, irreversible (CAt4i)
   calcium(2+) [extracellular space] + H+ [cytosol] -> calcium(2+) [cytosol] + H+ [extracellular space]

31. cadmium transport out via ABC system (CD2abc1), EC 3.6.3.3, 3.6.3.46
   ATP [cytosol] + Cadmium [cytosol] + H2O [cytosol] -> ADP [cytosol] + Cadmium [extracellular space] + H+ [cytosol] + phosphate [cytosol]
   Genes: SAO46_RS13465

32. L-cysteinylglycine transport via ABC system (CGLYabc)
   ATP [cytosol] + L-cysteinylglycine [extracellular space] + H2O [cytosol] -> ADP [cytosol] + L-cysteinylglycine [cytosol] + H+ [cytosol] + phosphate [cytosol]
   Genes: (SAO46_RS04885 or SAO46_RS04905) or (SAO46_RS04915 or SAO46_RS04875) or (SAO46_RS04900 or SAO46_RS04880) or SAO46_RS12995 or (SAO46_RS04890 or SAO46_RS04895 or SAO46_RS00955)

33. choline transport via ABC system (CHLabc)
   ATP [cytosol] + Choline [extracellular space] + H2O [cytosol] -> ADP [cytosol] + Choline [cytosol] + H+ [cytosol] + phosphate [cytosol]
   Genes: (SAO46_RS12900 and SAO46_RS12890 and SAO46_RS12885 and SAO46_RS12895) or SAO46_RS03970

34. choline transport via proton symport, reversible (CHLt2r)
   Choline [extracellular space] + H+ [extracellular space] <-> Choline [cytosol] + H+ [cytosol]
   Genes: SAO46_RS13765

35. Choline ABC transport (CHOLabc)
   ATP [cytosol] + Choline sulfate [extracellular space] + H2O [cytosol] -> ADP [cytosol] + Choline sulfate [cytosol] + H+ [cytosol] + phosphate [cytosol]
   Genes: SAO46_RS12890 and SAO46_RS12885 and SAO46_RS12895 and SAO46_RS12900

36. CO2 Transporter via Diffusion (CO2t)
   CO2 [extracellular space] <-> CO2 [cytosol]

37. cobalt transport in/out via permease (no H+) (COBALTt5)
   Co2+ [cytosol] <-> Co2+ [extracellular space]
   Genes: SAO46_RS12510 or SAO46_RS12330

38. L-carnitine transport via ABC system (CRNabc)
   ATP [cytosol] + L-Carnitine [extracellular space] + H2O [cytosol] -> ADP [cytosol] + L-Carnitine [cytosol] + H+ [cytosol] + phosphate [cytosol]
   Genes: SAO46_RS12900 and SAO46_RS12895 and SAO46_RS12890 and SAO46_RS12885

39. Crotono-betaine ABC transport (CTBTabc)
   ATP [cytosol] + crotonobetaine [extracellular space] + H2O [cytosol] -> ADP [cytosol] + crotonobetaine [cytosol] + H+ [cytosol] + phosphate [cytosol]
   Genes: unknown gene and SAO46_RS03965 and unknown gene

40. L-cysteine transport via ABC system (CYSabc), EC 3.6.3.21
   ATP [cytosol] + L-cysteine [extracellular space] + H2O [cytosol] -> ADP [cytosol] + L-cysteine [cytosol] + H+ [cytosol] + phosphate [cytosol]
   Genes: SAO46_RS12685

41. cytidine transport in via proton symport (CYTDt2)
   Cytidine [extracellular space] + H+ [extracellular space] -> Cytidine [cytosol] + H+ [cytosol]
   Genes: SAO46_RS02875

42. Cytidine Transport in via Sodium Symport (CYTDt4)
   Cytidine [extracellular space] + Sodium [extracellular space] -> Cytidine [cytosol] + Sodium [cytosol]
   Genes: SAO46_RS01390

43. diacetyl transport out via proton antiport (DACTt3)
   Diacetyl [cytosol] + H+ [extracellular space] -> Diacetyl [extracellular space] + H+ [cytosol]

44. deoxyadenosine transport in via proton symport reversible (DADNt2r)
   2-deoxyadenosine [extracellular space] + H+ [extracellular space] <-> 2-deoxyadenosine [cytosol] + H+ [cytosol]
   Genes: unknown gene and SAO46_RS02875

45. D-Alanine Transport via Proton Symport (DALAt2r)
   D-alanine [extracellular space] + H+ [extracellular space] <-> D-alanine [cytosol] + H+ [cytosol]
   Genes: (SAO46_RS08695 or SAO46_RS12840) or SAO46_RS06980 or (unknown gene and (SAO46_RS08695 or SAO46_RS12840))

46. deoxycytidine transport in via proton symport reversible (DCYTt2r)
   Deoxycytidine [extracellular space] + H+ [extracellular space] <-> Deoxycytidine [cytosol] + H+ [cytosol]
   Genes: SAO46_RS02875

47. Gemcitabine (2,2-difluorodeoxycytidine) Purine nucleoside ABC transporter (DFDCYTDabc)
   ATP [cytosol] + Gemcitabine [extracellular space] + H2O [cytosol] -> ADP [cytosol] + Gemcitabine [cytosol] + H+ [cytosol] + phosphate [cytosol]

48. 2,2-Difluorodeoxyuridine export (DFDURIte)
   2,2-Difluorodeoxyuridine [cytosol] -> 2,2-Difluorodeoxyuridine [extracellular space]

49. deoxyguanosine transport in via proton symport (DGSNt2)
   Deoxyguanosine [extracellular space] + H+ [extracellular space] -> Deoxyguanosine [cytosol] + H+ [cytosol]
   Genes: SAO46_RS02875

50. deoxyinosine transport in via proton symport (DINSt2)
   Deoxyinosine [extracellular space] + H+ [extracellular space] -> Deoxyinosine [cytosol] + H+ [cytosol]
   Genes: SAO46_RS02875

51. Deoxyribose transport via ABC system (DRIBabc)
   ATP [cytosol] + 2-deoxy-D-ribose [extracellular space] + H2O [cytosol] -> ADP [cytosol] + 2-deoxy-D-ribose [cytosol] + H+ [cytosol] + phosphate [cytosol]
   Genes: SAO46_RS01155 and unknown genes

52. d_Serine transport via proton symport (DSERt2r)
   H+ [extracellular space] + D-serine [extracellular space] <-> H+ [cytosol] + D-serine [cytosol]
   Genes: SAO46_RS12840 or SAO46_RS08695

53. deoxyuridine transport in via proton symport (DURIt2)
   Deoxyuridine [extracellular space] + H+ [extracellular space] -> Deoxyuridine [cytosol] + H+ [cytosol]
   Genes: SAO46_RS02875

54. D-Lactate Transport via Proton Symport (D_LACt2)
   H+ [extracellular space] + D-lactate [extracellular space] <-> H+ [cytosol] + D-lactate [cytosol]

55. ethanol reversible transport via proton symport (ETOHt2r)
   Ethanol [extracellular space] + H+ [extracellular space] <-> Ethanol [cytosol] + H+ [cytosol]

56. Fucose 1-phosphate transport via phosphate antiport (F1PPt)
   L-Fucose 1-phosphate [extracellular space] + 2 phosphate [cytosol] <-> L-Fucose 1-phosphate [cytosol] + 2 phosphate [extracellular space]
   Genes: SAO46_RS00870

57. iron (II) transport via ABC system (FE2abc)
   ATP [cytosol] + Fe2+ [extracellular space] + H2O [cytosol] -> ADP [cytosol] + Fe2+ [cytosol] + H+ [cytosol] + phosphate [cytosol]
   Genes: SAO46_RS13595 or SAO46_RS13425

58. iron (III) transport via ABC system (FE3abc), EC 3.6.3.30
   ATP [cytosol] + Fe3+ [extracellular space] + H2O [cytosol] -> ADP [cytosol] + Fe3+ [cytosol] + H+ [cytosol] + phosphate [cytosol]

59. iron III transport (FE3t4)
   Fe3+ [extracellular space] -> Fe3+ [cytosol]
   Genes: SAO46_RS01880 and SAO46_RS01875

60. Ferrichrome transport via ABC module (FECRMabc)
   ATP [cytosol] + Ferrichrome [extracellular space] + H2O [cytosol] -> ADP [cytosol] + Ferrichrome [cytosol] + H+ [cytosol] + phosphate [cytosol]
   Genes: ((SAO46_RS04050 or SAO46_RS04045) and SAO46_RS04060 and SAO46_RS04055) or (unknown gene and SAO46_RS03580 and unknown genes or (SAO46_RS11440 and SAO46_RS11435) or (SAO46_RS00365 or SAO46_RS05140 or SAO46_RS11445)

61. iron (III) dicitrate transport via ABC system (FEDCabc)
   ATP [cytosol] + 2 Citrate [extracellular space] + Fe3+ [extracellular space] + H2O [cytosol] -> ADP [cytosol] + 2 Citrate [cytosol] + Fe3+ [cytosol] + H+ [cytosol] + phosphate [cytosol]
   Genes: SAO46_RS03395

62. Folate Transport by ABCa11 (FOLABCCte)
   ATP [cytosol] + Folate [cytosol] + H2O [cytosol] -> ADP [cytosol] + Folate [extracellular space] + H+ [cytosol] + phosphate [cytosol]
   Genes: 948563.3.1280_27.peg or 948563.3.1281_27.peg or 948563.3.1282_26.peg

63. formate transport in via proton symport (FORt2r)
   Formate [extracellular space] + H+ [extracellular space] <-> Formate [cytosol] + H+ [cytosol]
   Genes: SAO46_RS01335 or SAO46_RS12625

64. D-fructose transport via PEP:Pyr PTS (FRUpts)
   D-Fructose [extracellular space] + Phosphoenolpyruvate [cytosol] -> D-Fructose 1-phosphate [cytosol] + Pyruvate [cytosol]
   Genes: SAO46_RS03845 and SAO46_RS05395 and unknown gene and SAO46_RS03845 and SAO46_RS03845

65. Glucose-6-phosphate transport via phosphate antiport (G6Pt6_2)
   D-Glucose 6-phosphate [extracellular space] + 2 phosphate [cytosol] -> D-Glucose 6-phosphate [cytosol] + 2 phosphate [extracellular space]
   Genes: SAO46_RS00870

66. Galactitol transport via PEP:Pyr PTS (GALTpts)
   galactitol [extracellular space] + Phosphoenolpyruvate [cytosol] -> Galactitol 1-phosphate [cytosol] + Pyruvate [cytosol]
   Genes: SAO46_RS01015 and SAO46_RS01025 and SAO46_RS01020 and SAO46_RS05395 and unknown gene

67. D-galactose transport via ABC system (GALabc), EC 3.6.3.17
   ATP [cytosol] + D-Galactose [extracellular space] + H2O [cytosol] -> ADP [cytosol] + D-Galactose [cytosol] + H+ [cytosol] + phosphate [cytosol]

68. D-glucosamine transport via PEP:Pyr PTS (GAMpts)
   D-Glucosamine [extracellular space] + Phosphoenolpyruvate [cytosol] -> D-Glucosamine 6-phosphate [cytosol] + Pyruvate [cytosol]
   Genes: unknown gene and SAO46_RS05395

69. gbbtn[c] ABC transport (GBBTNabc)
   ATP [cytosol] + gamma-butyrobetaine [extracellular space] + H2O [cytosol] -> ADP [cytosol] + gamma-butyrobetaine [cytosol] + H+ [cytosol] + phosphate [cytosol]
   Genes: unknown gene and SAO46_RS03965 and unknown gene

70. D-gluconate transport via proton symport, reversible (GLCNt2r)
   D-gluconate [extracellular space] + H+ [extracellular space] <-> D-gluconate [cytosol] + H+ [cytosol]
   Genes: SAO46_RS13170

71. D-glucose transport via ABC system (GLCabc), EC 3.6.3.17
   ATP [cytosol] + D-glucose [extracellular space] + H2O [cytosol] -> ADP [cytosol] + D-glucose [cytosol] + H+ [cytosol] + phosphate [cytosol]

72. D-glucose transport via PEP:Pyr PTS (GLCpts)
   D-glucose [extracellular space] + Phosphoenolpyruvate [cytosol] -> D-Glucose 6-phosphate [cytosol] + Pyruvate [cytosol]
   Genes: ((SAO46_RS00745 or SAO46_RS13365) and (SAO46_RS05450 or SAO46_RS13365 or SAO46_RS00745 or SAO46_RS07325) and (SAO46_RS13365 or SAO46_RS00745)) or ((SAO46_RS13365 or SAO46_RS00745) and unknown gene and SAO46_RS05395 and (SAO46_RS13365 or SAO46_RS00745) and (SAO46_RS00745 or SAO46_RS13365 or SAO46_RS05450 or SAO46_RS07325)) or (SAO46_RS00995 and SAO46_RS00995)

73. L-glutamine transport via ABC system (GLNabc), EC 3.6.3.21
   ATP [cytosol] + L-glutamine [extracellular space] + H2O [cytosol] -> ADP [cytosol] + L-glutamine [cytosol] + H+ [cytosol] + phosphate [cytosol]
   Genes: 948563.3.2229_24.peg

74. L-glutamate transport via ABC system (GLUabc), EC 3.6.3.21
   ATP [cytosol] + L-glutamate [extracellular space] + H2O [cytosol] -> ADP [cytosol] + L-glutamate [cytosol] + H+ [cytosol] + phosphate [cytosol]
   Genes: SAO46_RS09590

75. L-glutamate transport via proton symport, reversible (GLUt2r)
   L-glutamate [extracellular space] + H+ [extracellular space] <-> L-glutamate [cytosol] + H+ [cytosol]
   Genes: SAO46_RS12540

76. Glycyl-L-asparagine transport via ABC system (GLYASNabc)
   ATP [cytosol] + Glycyl-L-asparagine [extracellular space] + H2O [cytosol] -> ADP [cytosol] + Glycyl-L-asparagine [cytosol] + H+ [cytosol] + phosphate [cytosol]
   Genes: (SAO46_RS04905 or SAO46_RS04885) or (SAO46_RS04915 or SAO46_RS04875) or (SAO46_RS04880 or SAO46_RS04900) or SAO46_RS12995 or (SAO46_RS04890 or SAO46_RS00955 or SAO46_RS04895)

77. Glycyl-L-aspartate transport via ABC system (GLYASPabc)
   ATP [cytosol] + Glycyl-L-aspartate [extracellular space] + H2O [cytosol] -> ADP [cytosol] + Glycyl-L-aspartate [cytosol] + H+ [cytosol] + phosphate [cytosol]
   Genes: (SAO46_RS04885 or SAO46_RS04905) or (SAO46_RS04875 or SAO46_RS04915) or (SAO46_RS04900 or SAO46_RS04880) or SAO46_RS12995 or (SAO46_RS04890 or SAO46_RS04895 or SAO46_RS00955)

78. Glycine betaine transport via ABC system (GLYBabc)
   ATP [cytosol] + glycine betaine [extracellular space] + H2O [cytosol] -> ADP [cytosol] + glycine betaine [cytosol] + H+ [cytosol] + phosphate [cytosol]
   Genes: unknown genes and SAO46_RS03965) or SAO46_RS03965

79. Glycine betaine transport via proton symport, reversible (GLYBt2r)
   glycine betaine [extracellular space] + H+ [extracellular space] <-> glycine betaine [cytosol] + H+ [cytosol]
   Genes: SAO46_RS11490 or SAO46_RS06935

80. glycerol-3-phosphate transport in via proton symport irreversible (GLYC3Pti)
   Glycerol 3-phosphate [extracellular space] + H+ [extracellular space] -> Glycerol 3-phosphate [cytosol] + H+ [cytosol]
   Genes: SAO46_RS01840

81. Gly-Cys ABC transporter (GLYCYSabc)
   ATP [cytosol] + Gly-Cys [extracellular space] + H2O [cytosol] -> ADP [cytosol] + Gly-Cys [cytosol] + H+ [cytosol] + phosphate [cytosol]
   Genes: (SAO46_RS04885 or SAO46_RS04905) or (SAO46_RS04875 or SAO46_RS04915) or (SAO46_RS04900 or SAO46_RS04880) or SAO46_RS12995 or (SAO46_RS04895 or SAO46_RS00955 or SAO46_RS04890)

82. Glycerol Transport via Channel (GLYCt)
   Glycerol [cytosol] <-> Glycerol [extracellular space]
   Genes: SAO46_RS06650

83. Glycyl-L-glutamine transport via ABC system (GLYGLNabc)
   ATP [cytosol] + Glycyl-L-glutamine [extracellular space] + H2O [cytosol] -> ADP [cytosol] + Glycyl-L-glutamine [cytosol] + H+ [cytosol] + phosphate [cytosol]
   Genes: (SAO46_RS04885 or SAO46_RS04905) or (SAO46_RS04875 or SAO46_RS04915) or (SAO46_RS04900 or SAO46_RS04880) or SAO46_RS12995 or (SAO46_RS04890 or SAO46_RS00955 or SAO46_RS04895)

84. Glycyl-L-glutamate transport via ABC system (GLYGLUabc)
   ATP [cytosol] + Glycyl-L-glutamate [extracellular space] + H2O [cytosol] -> ADP [cytosol] + Glycyl-L-glutamate [cytosol] + H+ [cytosol] + phosphate [cytosol]
   Genes: (SAO46_RS04905 or SAO46_RS04885) or (SAO46_RS04915 or SAO46_RS04875) or (SAO46_RS04880 or SAO46_RS04900) or SAO46_RS12995 or (SAO46_RS04890 or SAO46_RS04895 or SAO46_RS00955)

85. Transport of Glycylleucine by the Apical Pept1 Amino Acid Transporters (GLYLEUPEPT1tc)
   Glycylleucine [extracellular space] + H+ [extracellular space] -> Glycylleucine [cytosol] + H+ [cytosol]
   Genes: (SAO46_RS04885 or SAO46_RS04905) or (SAO46_RS04915 or SAO46_RS04875) or (SAO46_RS04880 or SAO46_RS04900) or SAO46_RS12995 or (SAO46_RS04890 or SAO46_RS04895 or SAO46_RS00955)

86. Glycyl-L-methionine transport via ABC system (GLYMETabc)
   ATP [cytosol] + Glycyl-L-methionine [extracellular space] + H2O [cytosol] -> ADP [cytosol] + Glycyl-L-methionine [cytosol] + H+ [cytosol] + phosphate [cytosol]
   Genes: (SAO46_RS04885 or SAO46_RS04905) or (SAO46_RS04915 or SAO46_RS04875) or (SAO46_RS04900 or SAO46_RS04880) or SAO46_RS12995 or (SAO46_RS04890 or SAO46_RS00955 or SAO46_RS04895)